Biosynthesis of type II polyketide products in Escherichia coli O150:H5 (strain SE15)
Subsystem of Path2Models BMID000000142233, a genome-scale metabolic model of Escherichia coli O150:H5 (strain SE15). It holds 1 reaction and 2 genes.
The model assigns no subsystems; reactions are grouped by the KEGG pathway of their KEGG reaction, so a group may be only a fragment of its pathway. Arrows are two-way because the pipeline did not curate directions.

1. FMNH2:NAD+ oxidoreductase, EC 1.5.1.-, 1.5.1.29, 1.5.1.39, 1.5.1.41, 1.5.1.42
   2 H(+) + NADH(2-) + flavin mononucleotide ⇌ FMNH2 + NAD(+)  (intracellular)
   Genes: ECSF_3701 or ECSF_0858

Genes: ECSF_3701, ECSF_0858